160422_test (tlawrence3/Tasmanian-Devil): Tyrosine, Tryptophan, and Phenylalanine Metabolism
Organism: Saccharomyces cerevisiae S288C
13 reactions and 13 genes.
The model file names no subsystems; reactions are grouped by the subsystem or pathway that their identifiers have in BiGG, VMH, KEGG or MetaCyc, so a group may be only a fragment of its pathway.

1. Chorismate synthase, EC 4.2.3.5
   5 O 1 Carboxyvinyl 3 phosphoshikimate → chorismate + Phosphate  (cytosol)
   Genes: ARO2 [YGL148W]

2. Anthranilate synthase, EC 4.1.3.27
   chorismate + L_Glutamine → Anthranilate + L_Glutamate + H + Pyruvate  (cytosol)
   Genes: TRP2 [YER090W] and TRP3 [YKL211C]

3. Anthranilate phosphoribosyltransferase, EC 2.4.2.18
   Anthranilate + 5 Phospho alpha D ribose 1 diphosphate → Diphosphate + N 5 Phospho D ribosyl anthranilate  (cytosol)
   Genes: TRP4 [YDR354W]

4. Phosphoribosylanthranilate isomerase (irreversible), EC 5.3.1.24
   N 5 Phospho D ribosyl anthranilate → 1 2 Carboxyphenylamino 1 deoxy D ribulose 5 phosphate  (cytosol)
   Genes: TRP1 [YDR007W]

5. Indole-3-glycerol-phosphate synthase, EC 4.1.1.48
   1 2 Carboxyphenylamino 1 deoxy D ribulose 5 phosphate + H → C 3 Indolyl glycerol 3 phosphate + CO2 + H2O  (cytosol)
   Genes: TRP3 [YKL211C]

6. Tryptophan synthase (indoleglycerol phosphate), EC 4.2.1.20
   C 3 Indolyl glycerol 3 phosphate + L_Serine → Glyceraldehyde 3 phosphate + H2O + L_Tryptophan  (cytosol)
   Genes: TRP5 [YGL026C]

7. 3-deoxy-D-arabino-heptulosonate 7-phosphate synthetase, EC 2.5.1.54
   D Erythrose 4 phosphate + H2O + Phosphoenolpyruvate → 2 Dehydro 3 deoxy D arabino heptonate 7 phosphate + Phosphate  (cytosol)
   Genes: ARO4 [YBR249C] or ARO3 [YDR035W]

8. 3-dehydroquinate synthase, EC 4.2.3.4
   2 Dehydro 3 deoxy D arabino heptonate 7 phosphate → 3_Dehydroquinate + Phosphate  (cytosol)
   Genes: ARO1 [YDR127W]

9. 3-dehydroquinate dehydratase, irreversible, EC 4.2.1.10
   3_Dehydroquinate → 3_Dehydroshikimate + H2O  (cytosol)
   Genes: ARO1 [YDR127W]

10. Diamine transaminase, EC 2.3.1.57
   Acetyl_CoA + Spermine → N1_Acetylspermine + Coenzyme_A + H  (cytosol)

11. Indole 3 pyruvate decarboxylase, EC 4.1.1.43, 4.1.1.74
   H + Indolepyruvate ⇌ CO2 + Indole 3 acetaldehyde  (cytosol)
   Genes: PDC5 [YLR134W] or PDC1 [YLR044C] or PDC6 [YGR087C] or ARO10 [YDR380W]

12. Prephenate dehydrogenase, EC 1.3.1.12
   NAD+ + Prephenate → 3 4 Hydroxyphenyl pyruvate + CO2 + Nicotinamide adenine dinucleotide reduced  (cytosol)

13. Shikimate kinase, EC 2.7.1.71
   ATP + Shikimate → ADP + H + Shikimate 5 phosphate  (cytosol)
   Genes: ARO1 [YDR127W]